NAD/NADH phosphorylation and dephosphorylation in an organism or community that the file does not name
Subsystem of Creole Potato Metabolic Model v1.3 - Criolla Colombia (oquinterol/GEMs-Phureja-Creole), a genome-scale metabolic model of an organism or community that the file does not name. It holds 3 reactions.
The model file names no subsystems; reactions are grouped by the subsystem or pathway that their identifiers have in BiGG, VMH, KEGG or MetaCyc, so a group may be only a fragment of its pathway.

reaction | equation | compartment | EC | gene rule | PMID
ATP:NADH 2'-phosphotransferase | ATP + NADH <=> NADPH + ADP + H+ | cytosol | 2.7.1.86 | - | -
ATP:NADH 2'-phosphotransferase | ATP + NADH <=> NADPH + ADP + H+ | compartment x0 | 2.7.1.86 | - | -
RXN-7703 | H2O + NADPH <=> NADH + Phosphate | cytosol | 3.1.3.- | - | -